AGORA2 Parabacteroides goldsteinii dnLKV18: ROS detoxification
Organism: Parabacteroides goldsteinii dnLKV18
3 reactions and 8 genes.
Reactions are grouped by the subsystem they have in other AGORA2 strains.

1. Superoxide Dismutase (SPODM), EC 1.15.1.1
   2 proton + 2 superoxide -> Hydrogen peroxide + O2  (cytoplasm)
   Genes: g.31352.CDS.837

2. hydrogen peroxide reductase (thioredoxin) (THIORDXi), EC 1.11.1.7
   Hydrogen peroxide + Reduced thioredoxin -> 2 Water + Oxidized thioredoxin  (cytoplasm)
   Genes: g.31352.CDS.5226 or g.31352.CDS.2873 or g.31352.CDS.704 or g.31352.CDS.1359 or g.31352.CDS.3424 or g.31352.CDS.1778

3. Hydrogen-Peroxide:Hydrogen-Peroxide Oxidoreductase Ec:1.11.1.6 (r0010)
   2 Hydrogen peroxide -> 2 Water + O2  (cytoplasm)
   Genes: g.31352.CDS.265 or g.31352.CDS.265

Genes: g.31352.CDS.837, g.31352.CDS.5226, g.31352.CDS.2873, g.31352.CDS.704, g.31352.CDS.1359, g.31352.CDS.3424, g.31352.CDS.1778, g.31352.CDS.265